Glycerophospholipid metabolism in Deinococcus hopiensis
Subsystem of 309885.0 (lanl/friendlyNets), a genome-scale metabolic model of Deinococcus hopiensis. It holds 5 reactions and 2 genes.
The model file names no subsystems; reactions are grouped by the subsystem or pathway that their identifiers have in BiGG, VMH, KEGG or MetaCyc, so a group may be only a fragment of its pathway.

reaction | equation | compartment | EC | gene rule | PMID
rxn00758_c0: sn-Glycero-3-phosphocholine glycerophosphohydrolase | Glycerophosphocholine + H2O => Choline + H+ + Glycerol-3-phosphate | cytosol | 3.1.4.2, 3.1.4.46 | SMB97530.1 | -
rxn00612_c0: sn-Glycerol-3-phosphate:NADP+ 2-oxidoreductase | NADP + Glycerol-3-phosphate <=> NADPH + H+ + Glycerone-phosphate | cytosol | 1.1.1.94 | SMB95739.1 | -
rxn00611_c0: sn-Glycerol-3-phosphate:NAD+ 2-oxidoreductase | NAD + Glycerol-3-phosphate <=> NADH + H+ + Glycerone-phosphate | cytosol | 1.1.1.8, 1.1.1.94 | SMB95739.1 | -
rxn00621_c0: CTP:sn-glycerol-3-phosphate cytidylyltransferase | CTP + Glycerol-3-phosphate => PPi + CDPglycerol | cytosol | 2.7.7.39 | - | -
rxn01073_c0: sn-Glycero-3-phosphoethanolamine glycerophosphohydrolase | H2O + Glycerophosphoethanolamine => Aminoethanol + H+ + Glycerol-3-phosphate | cytosol | 3.1.4.2, 3.1.4.46 | SMB97530.1 | -

Genes: SMB95739.1, SMB97530.1